mevalonate pathway II (archaea) in Streptococcus thermophilus JIM 8232
Subsystem of Generated by homology with MetaCyc database (JunGeng/Microbiota-D3), a genome-scale metabolic model of Streptococcus thermophilus JIM 8232. It holds 4 reactions and 3 genes.

- isopentenyl diphosphate <-> dimethylallyl diphosphate in the system. isopentenyl-diphosphate Delta-isomerase;isopentenyl-diphosphate delta-isomerase;isopentenyl diphosphate isomerase;isopentenyl pyrophosphate isomerase;IPP isomerase (EC 5.3.3.2), encoded by WP_011680889.1.
- 2 acetyl-CoA <-> acetoacetyl-CoA + CoA in the system. acetyl-CoA C-acetyltransferase;acetoacetyl-CoA thiolase;acetyl-CoA acetyltransferase;acetoacetyl-CoA beta-ketothiolase (EC 2.3.1.9), encoded by WP_014621334.1.
- acetoacetyl-CoA + acetyl-CoA + H2O <-> (S)-3-hydroxy-3-methylglutaryl-CoA + CoA + H+ in the system. hydroxymethylglutaryl CoA synthase;hydroxymethylglutaryl-CoA synthase;hydroxymethyl glutaryl-CoA synthase (EC 2.3.3.10), encoded by H0506_RS02905.
- CoA + (R)-mevalonate + 2 NADP+ <-> (S)-3-hydroxy-3-methylglutaryl-CoA + 2 NADPH + 2 H+ in the system. 3-hydroxy-3-methylglutaryl-CoA reductase;3-hydroxy-3-methylglutaryl coenzyme A reductase;3-hydroxy-3-methylglutaryl-coenzyme A reductase;hydroxymethylglutaryl-CoA reductase;3-hydroxy-3methylglutary-CoA reductase (EC 1.1.1.34), encoded by WP_014621334.1.

Genes: WP_011680889.1, H0506_RS02905, WP_014621334.1